Exchange and demand reactions in an organism or community that the file does not name
Subsystem of SRR9220522.asm1 (Gibbons-Lab/2021_microbiome_course_data), a genome-scale metabolic model of an organism or community that the file does not name. It holds 246 reactions.

Boundary reactions, cytosol, leaves the system: 2-Octaprenyl-6-hydroxyphenol; P-Cresol; Lipoate (protein bound).
Boundary reactions, extracellular space, both ways: (R)-Propane-1,2-diol; (S)-Propane-1,2-diol; 1,4-alpha-D-glucan; 2,5-diketo-D-gluconate; 2-Dehydro-3-deoxy-D-gluconate; N 2 methyl 3 5 dinitrophenyl 4 methyl 3 5 dinitroaniline; 2 methylpropanoic acid; 2-Phosphoglycolate; 3,4-Dihydroxybenzoate; N N bis 3 5 dinitrotolyl amine; 3 AMP; 3 CMP; Guanosine 3 phosphate; 3 methylbutanoic acid; 3-Oxoadipate; 3 UMP; 4-Aminobutanoate; 4-Amino-5-hydroxymethyl-2-methylpyrimidine; 4-Hydroxy-benzyl alcohol; 4-Hydroxybenzoate; Trans 4 Hydroxy L proline; 4 Oxopentanoate; 5-Dehydro-D-gluconate; 5'-deoxyribose; L-alanine-L-glutamate; Alpha L Arabinan; L-Cysteate; 3 Hydroxy 4Z decenic acid; 3 hydroxydecanoic acid; 3 hydroxyoctanoic acid; 3 Hydroxytetradecanoic acid; D-Arabitol; L Arabinitol; Acetoacetate; Acetaldehyde; N-Acetyl-D-glucosamine; N-Acetyl-D-mannosamine; N-Acetylneuraminate; R Acetoin; Acetamide; Adenine; Adenosine; 2-Oxoglutarate; Beta-Alanine; Ala L asp L; Ala L glu L; D-Alanine; L-Alanine; D-Alanyl-D-alanine; N-Acetyl-D-glucosamine(anhydrous)N-Acetylmuramic acid; L-Arabinose; Alpha-L-Arabinan (3 subunits); Arbutin; L-Arginine; L-Ascorbate; L-Asparagine; L-Aspartate; Biotin; Benzoate; Benzyl alcohol; Calcium; Cellobiose; Cys Gly; Choline; N,N'-diacetylchitobiose; Citrate; Chloride; CO2; Carbon monoxide; Coenzyme A; Co2+; Creatine cytosol; L-Carnitine; Creatinine; Copper; L-Cysteine; Decanoate (n-C10:0); Dextrin; 4,5-dihydroxy-2,3-pentanedione; Deoxyribose; 1-deoxy-D-xylulose; Enterochelin; Ethanolamine; Fe2+; Iron (Fe3+); Fe(III)dicitrate; Ferrypyoverdine P putida KT2440 specific; Fe-enterobactin; Folate; D-Fructose; L-fuculose; D-Glucose 1-phosphate; Sn-Glycero-3-phosphocholine; Sn-Glycero-3-phosphoethanolamine; Glycerophosphoglycerol; Sn-Glycero-3-phospho-1-inositol; Glycerophosphoserine; Beta D-Galactose; D-Galactose; Galactitol; D-Glucosamine; Glycolaldehyde; D-Glucose; Alpha D-glucose; D Gluconate; D-Gluconate; D-Glucarate; L-Glutamine; L-Glutamate; Beta-1,3/1,4-glucan (Barley, n=4, Glc beta1->3,4 Glc); Beta-1,3/1,4-glucan (Barley, n=6, Glc beta1->3,4 Glc); Glutarate; Gly asn L; Gly asp L; Glycine; Gly glu L; Gly pro L C7H12N2O3; D-Glyceraldehyde; Glycine betaine; Glycerol 2-phosphate; Glycerol 3-phosphate; Glycerol; Glycolate; Reduced glutathione; Guanine; H2O; Hydrogen sulfide; H+; Bicarbonate; L-Histidine; Hydroquinone; Hexanoate (n-C6:0); Hypoxanthine; Isobutanol; L-Idonate; L-Isoleucine; Myo-Inositol; Iron bound extracellular staphyloferrin A; Iron bound extracellular staphyloferrin B; Potassium; Lactose; L-Leucine; Lipoate; Laminaribiose; L-Lysine; D-Malate; Maltose; Maltoheptaose; Maltohexaose; Maltotriose.
Boundary reactions, extracellular space, both ways: Maltotetraose; D-Mannose; Mannobiose (beta-1,4); Mannotriose (beta-1,4); Melibiose; Methanol; Met L ala L C8H16N2O3S; D-Methionine; L-Methionine; L methionine R oxide; L Methionine S oxide; L-methionine-R-sulfoxide; L-Methionine Sulfoxide; Magnesium; S-Methyl-L-methionine; Manganese; D-Mannitol 1-phosphate; D-Mannitol; Molybdate; Methanesulfonate; Nicotinamide; Ammonium; NMN; Nitrite; Nitrate; O2; Octadecenoate (n-C18:1); Octanoate (n-C8:0); Ornithine; Phenylacetaldehyde; Phenylethyl alcohol; Phenethylamine; L-Phenylalanine; Protoheme; Phosphate; (R)-Pantothenate; Propionate (n-C3:0); Propanoyl phosphate; Diphosphate; L-Proline; Proline-histidine-glutamine tripeptide; O-Phospho-L-serine; Putrescine; Pyoverdine P putida specific; Pyruvate; Alpha-D-Ribose 5-phosphate; Raffinose; Ribitol; D-Ribose; Riboflavin C17H20N4O6; L-Rhamnose; Sulfur; Salmochelin-S4; Salmochelin-S4-Fe-III; D-Sorbitol; Selenate; D-Serine; L-Serine; Serine-glutamine-glycine tripeptide; Shikimate; Selenite; Sulfate; Spermidine; Starch; Staphyloferrin A; Staphyloferrin B; Succinate; Sucrose; L-tartrate; Taurine; Thiamin; L-Threonine; L-Threonine O-3-phosphate; 2 4 6 Trinitrotoluene; Trehalose; L-Tryptophan; Thiosulfate; Trithionate; L-Tyrosine; Undecaprenyl diphosphate; Undecaprenyl phosphate; UMP; Uracil; Urate; Urea; Uridine; L-Valine; Xanthine; Xylotriose; D-Xylose; Xylan (4 backbone units, 1 glcur side chain); Xylobiose; Zinc.